One subsystem of SRR9206076.asm1 (Gibbons-Lab/2021_microbiome_course_data), a genome-scale metabolic model of an organism or community that the file does not name: 7 reactions and 8 genes.
The model file names no subsystems; reactions are grouped by the subsystem or pathway that their identifiers have in BiGG, VMH, KEGG or MetaCyc, so a group may be only a fragment of its pathway.

1. 1,3-propanediol dehydrogenase, EC 1.1.1.202
   3-Hydroxypropanal + H+ + NADH ⇌ 1,3-Propanediol + NAD+  (cytosol)
   Genes: k141_14_22
   Rhea 23188, 23189; KEGG R03119; MetaNetX MNXR94691

2. Isobutyryl-CoA mutase, EC 5.4.99.13
   Butanoyl-CoA ⇌ Isobutyryl-CoA  (cytosol)
   Genes: k141_283_255
   Rhea 13141, 13142; KEGG R01181; MetaNetX MNXR100777

3. Inositol 2-dehydrogenase, EC 1.1.1.18
   Myo-Inositol + NAD+ → 2-Inosose + H+ + NADH  (cytosol)
   Genes: k141_335_4
   Rhea 16949, 16950; KEGG R01183; MetaNetX MNXR100842

4. 3-oxoacid CoA-transferase (Succinyl-CoA: acetoacetate), EC 2.8.3.5
   Acetoacetate + Succinyl-CoA ⇌ Acetoacetyl-CoA + Succinate  (cytosol)
   Genes: k141_322_79
   Rhea 25480, 25481; KEGG R00410; MetaNetX MNXR102148

5. Fumarate reductase / succinate dehydrogenase (irreversible) (periplasmic, membrane potential dissipating)
   2 H+ [periplasm] + Menaquinone 8 [cytosol] + Succinate [cytosol] → Fumarate [cytosol] + 2 H+ [cytosol] + Menaquinol 8 [cytosol]
   Genes: k141_103_94 and k141_103_95 and k141_103_96
   MetaNetX MNXR99638

6. Pyruvate,phosphate dikinase., EC 2.7.9.1
   ATP + Phosphate + Pyruvate → AMP + H+ + Phosphoenolpyruvate + Diphosphate  (cytosol)
   Genes: k141_352_42
   Rhea 10756, 10757; KEGG R00206; MetaNetX MNXR103107

7. Vinylacetyl-CoA Delta-isomerase, EC 5.3.3.3
   Vinylacetyl-CoA ⇌ Crotonoyl-CoA  (cytosol)
   Rhea 10572, 10573; KEGG R03031; MetaNetX MNXR105181

Genes: k141_14_22, k141_103_94, k141_103_95, k141_103_96, k141_283_255, k141_335_4, k141_322_79, k141_352_42

Subsystem: Central Metabolism